De Novo Triacylglycerol Biosynthesis TG(8:0/17:0/i-16:0) (SMP0037262, PW038165)

Organism: Homo sapiens
Category: Metabolic

Summary
A triglyceride (TG, triacylglycerol, TAG, or triacylglyceride) is an ester derived from glycerol and three fatty acids. Triglycerides are the main constituents of body fat in humans and other animals, as well as vegetable fat. They are also present in the blood to enable the bidirectional transference of adipose fat and blood glucose from the liver, and are a major component of human skin oils. (Wikipedia) De novo biosynthesis of triglycerides is also known as the phosphatidic acid pathway, and it is mainly associated with the liver and adipose tissue. All membrane-localized enzymes are coloured dark green in the image. First, dihydroxyacetone phosphate (or glycerone phosphate) from glycolysis is used by the cytosolic enzyme glycerol-3-phosphate dehydrogenase [NAD(+)] to synthesize sn-glycerol 3-phosphate. Second, the mitochondrial outer membrane enzyme glycerol-3-phosphate acyltransferase esterifies an acyl-group to the sn-1 position of sn-glycerol 3-phosphate to form 1-acyl-sn-glycerol 3-phosphate (lysophosphatidic acid or LPA). The next three steps are localized to the endoplasmic reticulum membrane. The enzyme 1-acyl-sn-glycerol-3-phosphate acyltransferase converts LPA into phosphatidic acid (1,2-diacyl-sn-glycerol 3-phosphate) by esterifying an acyl-group to the sn-2 position of the glycerol backbone. Next, magnesium-dependent phosphatidate phosphatase catalyzes the conversion of phosphatidic acid into diacylglycerol. Last, the enzyme diacylglycerol O-acyltransferase synthesizes triacylglycerol from diacylglycerol and a fatty acyl-CoA.

Proteins
Glycerol-3-phosphate acyltransferase 1, mitochondrial (GPAM, Q9HCL2); Glycerol-3-phosphate dehydrogenase [NAD(+)], cytoplasmic (GPD1, P21695); 1-acyl-sn-glycerol-3-phosphate acyltransferase alpha (AGPAT1, Q99943); Diacylglycerol O-acyltransferase 1 (DGAT1, O75907); Phosphatidate phosphatase LPIN1 (LPIN1, Q14693)

Metabolites
Coenzyme A; DG(8:0/17:0/0:0); Dihydroxyacetone phosphate; Glycerol 3-phosphate; Heptadecanoyl-CoA; Hydrogen Ion; Isohexadecanoyl-CoA; LPA(8:0/0:0); NAD; NADH; Octanoyl-CoA; PA(8:0/17:0); Phosphate; TG(8:0/17:0/i-16:0); Water

Steps
1. NADH + Dihydroxyacetone phosphate + Hydrogen Ion => NAD + Glycerol 3-phosphate; catalyst: Glycerol-3-phosphate dehydrogenase [NAD(+)], cytoplasmic (GPD1)
2. Octanoyl-CoA + Glycerol 3-phosphate => Coenzyme A + LPA(8:0/0:0); catalyst: Glycerol-3-phosphate acyltransferase 1, mitochondrial (GPAM)
3. LPA(8:0/0:0) + Heptadecanoyl-CoA => Coenzyme A + PA(8:0/17:0); catalyst: 1-acyl-sn-glycerol-3-phosphate acyltransferase alpha (AGPAT1)
4. Water + PA(8:0/17:0) => Phosphate + DG(8:0/17:0/0:0); catalyst: Phosphatidate phosphatase LPIN1 (LPIN1)
5. Isohexadecanoyl-CoA + DG(8:0/17:0/0:0) => Coenzyme A + TG(8:0/17:0/i-16:0); catalyst: Diacylglycerol O-acyltransferase 1 (DGAT1)

Linked pathways
Glycolysis via Dihydroxyacetone phosphate

References
PMID 18238778, PMID 21873652, PMID 16214399, PMID 8944226, PMID 24549054, PMID 7772607, PMID 14702039, PMID 17974005